Beta oxidation of poly-unsaturated fatty acids (mitochondrial) in Homo sapiens
Subsystem of ecModel (SysBioChalmers/EnzymeConstrained_humanModels), a genome-scale metabolic model of Homo sapiens. It holds 47 reactions and 11 genes.

1. (No1)
   3-oxo-10(R)-hydroxy-octadeca-(6E,8E,12Z)-trienoate [mitochondria] + CoA [mitochondria] + 1.8769e-05 prot_P40939 [extracellular] + 1.8769e-05 prot_P42765 [extracellular] + 1.8769e-05 prot_P55084 [extracellular] -> 8(R)-hydroxy-hexadeca-(4E,6E,10Z)-trienoate [mitochondria] + acetyl-CoA [mitochondria]
   Genes: HADHA and HADHB and ACAA2

2. (arm)
   8(R)-hydroxy-hexadeca-(4E,6E,10Z)-trienoate + O2 -> pmet_HMR_1175  (mitochondria)
   Genes: ACOX3 or ACOX1

3. (No1)
   12.8601 prot_O15254 [extracellular] + pmet_HMR_1175 [mitochondria] -> 8(R)-hydroxy-hexadeca-(2E,4E,6E,10Z)-tetraenoate [mitochondria] + H2O2 [mitochondria]
   Genes: ACOX3

4. (arm)
   8(R)-hydroxy-hexadeca-(2E,4E,6E,10Z)-tetraenoate + H+ + NADPH -> pmet_HMR_1176  (mitochondria)
   Genes: DECR1 or DECR2

5. (No1)
   2.924e-05 prot_Q16698 [extracellular] + pmet_HMR_1176 [mitochondria] -> 8(R)-hydroxy-hexadeca-(2E,6E,10Z)-trienoate [mitochondria] + NADP+ [mitochondria]
   Genes: DECR1

6. (No1)
   8(R)-hydroxy-hexadeca-(2E,6E,10Z)-trienoate [mitochondria] + H2O [mitochondria] + 4.9017e-08 prot_P30084 [extracellular] + 4.9017e-08 prot_P40939 [extracellular] + 4.9017e-08 prot_Q08426 [extracellular] -> 3(S),8(R)-dihydroxy-(6E,10Z)-hexadecadienoate [mitochondria]
   Genes: HADHA and EHHADH and ECHS1

7. (No1)
   3(S),8(R)-dihydroxy-(6E,10Z)-hexadecadienoate [mitochondria] + NAD+ [mitochondria] + 1.5288e-07 prot_P40939 [extracellular] + 1.5288e-07 prot_Q16836 [extracellular] + 1.5288e-07 prot_Q99714 [extracellular] -> 3-oxo-8(R)-hydroxy-hexadeca-(6E,10Z)-dienoate [mitochondria] + H+ [mitochondria] + NADH [mitochondria]
   Genes: HSD17B10 and HADHA and HADH

8. (No1)
   3-oxo-8(R)-hydroxy-hexadeca-(6E,10Z)-dienoate [mitochondria] + CoA [mitochondria] + 1.8769e-05 prot_P40939 [extracellular] + 1.8769e-05 prot_P42765 [extracellular] + 1.8769e-05 prot_P55084 [extracellular] -> 6(R)-hydroxy-tetradeca-(4E,8Z)-dienoate [mitochondria] + acetyl-CoA [mitochondria]
   Genes: HADHA and HADHB and ACAA2

9. (arm)
   6(R)-hydroxy-tetradeca-(4E,8Z)-dienoate + O2 -> pmet_HMR_1180  (mitochondria)
   Genes: ACOX3 or ACOX1

10. (No1)
   12.8601 prot_O15254 [extracellular] + pmet_HMR_1180 [mitochondria] -> 6(R)-hydroxy-tetradeca-(2E,4E,8Z)-trienoate [mitochondria] + H2O2 [mitochondria]
   Genes: ACOX3

11. (arm)
   6(R)-hydroxy-tetradeca-(2E,4E,8Z)-trienoate + H+ + NADPH -> pmet_HMR_1181  (mitochondria)
   Genes: DECR1 or DECR2

12. (No1)
   2.924e-05 prot_Q16698 [extracellular] + pmet_HMR_1181 [mitochondria] -> 6(R)-hydroxy-tetradeca-(2E,8Z)-dienoate [mitochondria] + NADP+ [mitochondria]
   Genes: DECR1

13. (No1)
   6(R)-hydroxy-tetradeca-(2E,8Z)-dienoate [mitochondria] + H2O [mitochondria] + 4.9017e-08 prot_P30084 [extracellular] + 4.9017e-08 prot_P40939 [extracellular] + 4.9017e-08 prot_Q08426 [extracellular] -> 3(S),6(R)-dihydroxy-tetradec-(8Z)-enoate [mitochondria]
   Genes: HADHA and EHHADH and ECHS1

14. (No1)
   3(S),6(R)-dihydroxy-tetradec-(8Z)-enoate [mitochondria] + NAD+ [mitochondria] + 1.5288e-07 prot_P40939 [extracellular] + 1.5288e-07 prot_Q16836 [extracellular] + 1.5288e-07 prot_Q99714 [extracellular] -> 3-oxo-6(R)-hydroxy-tetradec-8-cis-enoate [mitochondria] + H+ [mitochondria] + NADH [mitochondria]
   Genes: HSD17B10 and HADHA and HADH

15. (No1)
   3-oxo-6(R)-hydroxy-tetradec-8-cis-enoate [mitochondria] + CoA [mitochondria] + 1.8769e-05 prot_P40939 [extracellular] + 1.8769e-05 prot_P42765 [extracellular] + 1.8769e-05 prot_P55084 [extracellular] -> 4(R)-hydroxy-dodec-(6Z)-enoate [mitochondria] + acetyl-CoA [mitochondria]
   Genes: HADHA and HADHB and ACAA2

16. (reversible) (No1)
   6(S)-hydroxy-tetradeca-(4E,8Z)-dienoate [mitochondria] + acetyl-CoA [mitochondria] + 0.00019841 prot_P40939 [extracellular] + 0.00019841 prot_P42765 [extracellular] + 0.00019841 prot_P55084 [extracellular] -> 3-oxo-8(S)-hydroxy-hexadeca-(6E,10Z)-dienoate [mitochondria] + CoA [mitochondria]
   Genes: HADHA and HADHB and ACAA2

17. (No1)
   3-oxo-8(S)-hydroxy-hexadeca-(6E,10Z)-dienoate [mitochondria] + CoA [mitochondria] + 1.8769e-05 prot_P40939 [extracellular] + 1.8769e-05 prot_P42765 [extracellular] + 1.8769e-05 prot_P55084 [extracellular] -> 6(S)-hydroxy-tetradeca-(4E,8Z)-dienoate [mitochondria] + acetyl-CoA [mitochondria]
   Genes: HADHA and HADHB and ACAA2

18. (arm)
   6(S)-hydroxy-tetradeca-(4E,8Z)-dienoate + O2 -> pmet_HMR_1223  (mitochondria)
   Genes: ACOX3 or ACOX1

19. (No1)
   12.8601 prot_O15254 [extracellular] + pmet_HMR_1223 [mitochondria] -> 6(S)-hydroxy-tetradeca-(2E,4E,8Z)-trienoate [mitochondria] + H2O2 [mitochondria]
   Genes: ACOX3

20. (arm)
   6(S)-hydroxy-tetradeca-(2E,4E,8Z)-trienoate + H+ + NADPH -> pmet_HMR_1222  (mitochondria)
   Genes: DECR1 or DECR2

21. (No1)
   2.924e-05 prot_Q16698 [extracellular] + pmet_HMR_1222 [mitochondria] -> 6(S)-hydroxy-tetradeca-(2E,8Z)-dienoate [mitochondria] + NADP+ [mitochondria]
   Genes: DECR1

22. (No1)
   6(S)-hydroxy-tetradeca-(2E,8Z)-dienoate [mitochondria] + H2O [mitochondria] + 4.9017e-08 prot_P30084 [extracellular] + 4.9017e-08 prot_P40939 [extracellular] + 4.9017e-08 prot_Q08426 [extracellular] -> 3(S),6(S)-dihydroxy-tetradec-(8Z)-enoate [mitochondria]
   Genes: HADHA and EHHADH and ECHS1

23. (No1)
   3(S),6(S)-dihydroxy-tetradec-(8Z)-enoate [mitochondria] + NAD+ [mitochondria] + 1.5288e-07 prot_P40939 [extracellular] + 1.5288e-07 prot_Q16836 [extracellular] + 1.5288e-07 prot_Q99714 [extracellular] -> 3-oxo-6(S)-hydroxy-tetradec-(8Z)-enoate [mitochondria] + H+ [mitochondria] + NADH [mitochondria]
   Genes: HSD17B10 and HADHA and HADH

24. (No1)
   3-oxo-6(S)-hydroxy-tetradec-(8Z)-enoate [mitochondria] + CoA [mitochondria] + 1.8769e-05 prot_P40939 [extracellular] + 1.8769e-05 prot_P42765 [extracellular] + 1.8769e-05 prot_P55084 [extracellular] -> 4(S)-hydroxy-dodec-(6Z)-enoate [mitochondria] + acetyl-CoA [mitochondria]
   Genes: HADHA and HADHB and ACAA2

25. (reversible) (arm)
   6(S)-hydroxy-tetradeca-(2E,8Z)-dienoate + NADP+ -> pmet_HMR_1222_REV  (mitochondria)
   Genes: DECR1 or DECR2

26. (reversible) (No1)
   6.4094e-05 prot_Q16698 [extracellular] + pmet_HMR_1222_REV [mitochondria] -> 6(S)-hydroxy-tetradeca-(2E,4E,8Z)-trienoate [mitochondria] + H+ [mitochondria] + NADPH [mitochondria]
   Genes: DECR1

27. (reversible) (No2)
   6.4094e-05 prot_Q9NUI1 [extracellular] + pmet_HMR_1222_REV [mitochondria] -> 6(S)-hydroxy-tetradeca-(2E,4E,8Z)-trienoate [mitochondria] + H+ [mitochondria] + NADPH [mitochondria]
   Genes: DECR2

28. (No2)
   2.924e-05 prot_Q9NUI1 [extracellular] + pmet_HMR_1222 [mitochondria] -> 6(S)-hydroxy-tetradeca-(2E,8Z)-dienoate [mitochondria] + NADP+ [mitochondria]
   Genes: DECR2

29. (No2)
   12.8601 prot_Q15067 [extracellular] + pmet_HMR_1223 [mitochondria] -> 6(S)-hydroxy-tetradeca-(2E,4E,8Z)-trienoate [mitochondria] + H2O2 [mitochondria]
   Genes: ACOX1

30. (reversible) (No1)
   3-oxo-8(S)-hydroxy-hexadeca-(6E,10Z)-dienoate [mitochondria] + H+ [mitochondria] + NADH [mitochondria] + 5.4466e-07 prot_P40939 [extracellular] + 5.4466e-07 prot_Q16836 [extracellular] + 5.4466e-07 prot_Q99714 [extracellular] -> 3(S),8(S)-dihydroxy-(6E,10Z)-hexadecadienoate [mitochondria] + NAD+ [mitochondria]
   Genes: HSD17B10 and HADHA and HADH

31. (No1)
   3(S),8(S)-dihydroxy-(6E,10Z)-hexadecadienoate [mitochondria] + 4.9017e-08 prot_P30084 [extracellular] + 4.9017e-08 prot_P40939 [extracellular] + 4.9017e-08 prot_Q08426 [extracellular] -> 8(S)-hydroxy-hexadeca-(2E,6E,10Z)-trienoate [mitochondria] + H2O [mitochondria]
   Genes: HADHA and EHHADH and ECHS1

32. (reversible) (No1)
   8(S)-hydroxy-hexadeca-(2E,6E,10Z)-trienoate [mitochondria] + H2O [mitochondria] + 4.9017e-08 prot_P30084 [extracellular] + 4.9017e-08 prot_P40939 [extracellular] + 4.9017e-08 prot_Q08426 [extracellular] -> 3(S),8(S)-dihydroxy-(6E,10Z)-hexadecadienoate [mitochondria]
   Genes: HADHA and EHHADH and ECHS1

33. (No1)
   3(S),8(S)-dihydroxy-(6E,10Z)-hexadecadienoate [mitochondria] + NAD+ [mitochondria] + 1.5288e-07 prot_P40939 [extracellular] + 1.5288e-07 prot_Q16836 [extracellular] + 1.5288e-07 prot_Q99714 [extracellular] -> 3-oxo-8(S)-hydroxy-hexadeca-(6E,10Z)-dienoate [mitochondria] + H+ [mitochondria] + NADH [mitochondria]
   Genes: HSD17B10 and HADHA and HADH

34. (reversible) (arm)
   6(R)-hydroxy-tetradeca-(2E,8Z)-dienoate + NADP+ -> pmet_HMR_1181_REV  (mitochondria)
   Genes: DECR1 or DECR2

35. (reversible) (No1)
   6.4094e-05 prot_Q16698 [extracellular] + pmet_HMR_1181_REV [mitochondria] -> 6(R)-hydroxy-tetradeca-(2E,4E,8Z)-trienoate [mitochondria] + H+ [mitochondria] + NADPH [mitochondria]
   Genes: DECR1

36. (reversible) (No2)
   6.4094e-05 prot_Q9NUI1 [extracellular] + pmet_HMR_1181_REV [mitochondria] -> 6(R)-hydroxy-tetradeca-(2E,4E,8Z)-trienoate [mitochondria] + H+ [mitochondria] + NADPH [mitochondria]
   Genes: DECR2

37. (No2)
   2.924e-05 prot_Q9NUI1 [extracellular] + pmet_HMR_1181 [mitochondria] -> 6(R)-hydroxy-tetradeca-(2E,8Z)-dienoate [mitochondria] + NADP+ [mitochondria]
   Genes: DECR2

38. (No2)
   12.8601 prot_Q15067 [extracellular] + pmet_HMR_1180 [mitochondria] -> 6(R)-hydroxy-tetradeca-(2E,4E,8Z)-trienoate [mitochondria] + H2O2 [mitochondria]
   Genes: ACOX1

39. (No2)
   2.924e-05 prot_Q9NUI1 [extracellular] + pmet_HMR_1176 [mitochondria] -> 8(R)-hydroxy-hexadeca-(2E,6E,10Z)-trienoate [mitochondria] + NADP+ [mitochondria]
   Genes: DECR2

40. (No2)
   12.8601 prot_Q15067 [extracellular] + pmet_HMR_1175 [mitochondria] -> 8(R)-hydroxy-hexadeca-(2E,4E,6E,10Z)-tetraenoate [mitochondria] + H2O2 [mitochondria]
   Genes: ACOX1

41. (No1)
   3-oxo-10(S)-hydroxy-octadeca-(6E,8E,12Z)-trienoate [mitochondria] + CoA [mitochondria] + 1.8769e-05 prot_P40939 [extracellular] + 1.8769e-05 prot_P42765 [extracellular] + 1.8769e-05 prot_P55084 [extracellular] -> 8(S)-hydroxy-hexadeca-(4E,6E,10Z)-trienoate [mitochondria] + acetyl-CoA [mitochondria]
   Genes: HADHA and HADHB and ACAA2

42. (arm)
   8(S)-hydroxy-hexadeca-(4E,6E,10Z)-trienoate + O2 -> pmet_HMR_1217  (mitochondria)
   Genes: ACOX3 or ACOX1

43. (No1)
   12.8601 prot_O15254 [extracellular] + pmet_HMR_1217 [mitochondria] -> 8(S)-hydroxy-hexadeca-(2E,4E,6E,10Z)-tetraenoate [mitochondria] + H2O2 [mitochondria]
   Genes: ACOX3

44. (arm)
   8(S)-hydroxy-hexadeca-(2E,4E,6E,10Z)-tetraenoate + H+ + NADPH -> pmet_HMR_1218  (mitochondria)
   Genes: DECR1 or DECR2

45. (No1)
   2.924e-05 prot_Q16698 [extracellular] + pmet_HMR_1218 [mitochondria] -> 8(S)-hydroxy-hexadeca-(2E,6E,10Z)-trienoate [mitochondria] + NADP+ [mitochondria]
   Genes: DECR1

46. (No2)
   2.924e-05 prot_Q9NUI1 [extracellular] + pmet_HMR_1218 [mitochondria] -> 8(S)-hydroxy-hexadeca-(2E,6E,10Z)-trienoate [mitochondria] + NADP+ [mitochondria]
   Genes: DECR2

47. (No2)
   12.8601 prot_Q15067 [extracellular] + pmet_HMR_1217 [mitochondria] -> 8(S)-hydroxy-hexadeca-(2E,4E,6E,10Z)-tetraenoate [mitochondria] + H2O2 [mitochondria]
   Genes: ACOX1